# Fatty acid metabolism - Herpailurus yagouaroundi (jaguarundi) (part 1 of 2)
KEGG pathway pyu01212
Organism: Herpailurus yagouaroundi (jaguarundi) (Eukaryotes > Animals > Mammals > Carnivora)
The steps and any description are KEGG's general ones. This genome's genes are matched to them by orthology.
Class: Pathway map

## Fatty acid biosynthesis, elongation (module M00083, complete in this genome)
(1) Acetyl-[acyl-carrier protein] + Malonyl-[acyl-carrier protein] => Acetoacetyl-[acp]. Acetyl-[acyl-carrier protein] + Malonyl-[acyl-carrier protein] <=> Acetoacetyl-[acp] + CO2 + Acyl-carrier protein (R04355, EC 2.3.1.179, 2.3.1.85). Catalysed by fatty acid synthase, animal type: FASN (121018088); 3-oxoacyl-[acyl-carrier-protein] synthase II: OXSM (121033579).
(2) Acetoacetyl-[acp] => (3R)-3-Hydroxybutanoyl-[acyl-carrier protein]. (3R)-3-Hydroxybutanoyl-[acyl-carrier protein] + NADP+ <=> Acetoacetyl-[acp] + NADPH + H+ (R04533, EC 2.3.1.85, 1.1.1.-). Catalysed by fatty acid synthase, animal type: FASN; carbonyl reductase 4 / 3-oxoacyl-[acyl-carrier protein] reductase beta subunit: CBR4 (121027452).
(3) (3R)-3-Hydroxybutanoyl-[acyl-carrier protein] => But-2-enoyl-[acyl-carrier protein]. (3R)-3-Hydroxybutanoyl-[acyl-carrier protein] <=> But-2-enoyl-[acyl-carrier protein] + H2O (R04428, EC 2.3.1.85, 4.2.1.-). Catalysed by fatty acid synthase, animal type: FASN; 3-hydroxyacyl-thioester dehydratase, animal type: HTD2 (121016800).
(4) But-2-enoyl-[acyl-carrier protein] => Butyryl-[acp]. Butyryl-[acp] + NADP+ <=> But-2-enoyl-[acyl-carrier protein] + NADPH + H+ (R04430, EC 2.3.1.85, 1.3.1.-). Catalysed by fatty acid synthase, animal type: FASN; mitochondrial enoyl-[acyl-carrier protein] reductase / trans-2-enoyl-CoA reductase: MECR (121024837).
(5) Butyryl-[acp] + Malonyl-[acyl-carrier protein] => 3-Oxohexanoyl-[acp]. Butyryl-[acp] + Malonyl-[acyl-carrier protein] <=> 3-Oxohexanoyl-[acp] + CO2 + Acyl-carrier protein (R04952, EC 2.3.1.179, 2.3.1.85). Catalysed by fatty acid synthase, animal type: FASN; 3-oxoacyl-[acyl-carrier-protein] synthase II: OXSM.
(6) 3-Oxohexanoyl-[acp] => (3R)-3-Hydroxyhexanoyl-[acyl-carrier protein]. (3R)-3-Hydroxyhexanoyl-[acyl-carrier protein] + NADP+ <=> 3-Oxohexanoyl-[acp] + NADPH + H+ (R04953, EC 2.3.1.85, 1.1.1.-). Catalysed by fatty acid synthase, animal type: FASN; carbonyl reductase 4 / 3-oxoacyl-[acyl-carrier protein] reductase beta subunit: CBR4.
(7) (3R)-3-Hydroxyhexanoyl-[acyl-carrier protein] => trans-Hex-2-enoyl-[acp]. (3R)-3-Hydroxyhexanoyl-[acyl-carrier protein] <=> trans-Hex-2-enoyl-[acp] + H2O (R04954, EC 2.3.1.85, 4.2.1.-). Catalysed by fatty acid synthase, animal type: FASN; 3-hydroxyacyl-thioester dehydratase, animal type: HTD2.
(8) trans-Hex-2-enoyl-[acp] => Hexanoyl-[acp]. Hexanoyl-[acp] + NADP+ <=> trans-Hex-2-enoyl-[acp] + NADPH + H+ (R04956, EC 2.3.1.85, 1.3.1.-). Catalysed by fatty acid synthase, animal type: FASN; mitochondrial enoyl-[acyl-carrier protein] reductase / trans-2-enoyl-CoA reductase: MECR.
(9) Hexanoyl-[acp] + Malonyl-[acyl-carrier protein] => 3-Oxooctanoyl-[acp]. Hexanoyl-[acp] + Malonyl-[acyl-carrier protein] <=> 3-Oxooctanoyl-[acp] + CO2 + Acyl-carrier protein (R04957, EC 2.3.1.179, 2.3.1.85). Catalysed by fatty acid synthase, animal type: FASN; 3-oxoacyl-[acyl-carrier-protein] synthase II: OXSM.
(10) 3-Oxooctanoyl-[acp] => (3R)-3-Hydroxyoctanoyl-[acyl-carrier protein]. (3R)-3-Hydroxyoctanoyl-[acyl-carrier protein] + NADP+ <=> 3-Oxooctanoyl-[acp] + NADPH + H+ (R04536, EC 2.3.1.85, 1.1.1.-). Catalysed by fatty acid synthase, animal type: FASN; carbonyl reductase 4 / 3-oxoacyl-[acyl-carrier protein] reductase beta subunit: CBR4.
(11) (3R)-3-Hydroxyoctanoyl-[acyl-carrier protein] => trans-Oct-2-enoyl-[acp]. (3R)-3-Hydroxyoctanoyl-[acyl-carrier protein] <=> trans-Oct-2-enoyl-[acp] + H2O (R04537, EC 2.3.1.85, 4.2.1.-). Catalysed by fatty acid synthase, animal type: FASN; 3-hydroxyacyl-thioester dehydratase, animal type: HTD2.
(12) trans-Oct-2-enoyl-[acp] => Octanoyl-[acp]. Octanoyl-[acp] + NADP+ <=> trans-Oct-2-enoyl-[acp] + NADPH + H+ (R04959, EC 2.3.1.85, 1.3.1.-). Catalysed by fatty acid synthase, animal type: FASN; mitochondrial enoyl-[acyl-carrier protein] reductase / trans-2-enoyl-CoA reductase: MECR.
(13) Octanoyl-[acp] + Malonyl-[acyl-carrier protein] => 3-Oxodecanoyl-[acp]. Octanoyl-[acp] + Malonyl-[acyl-carrier protein] <=> 3-Oxodecanoyl-[acp] + CO2 + Acyl-carrier protein (R04960, EC 2.3.1.179, 2.3.1.85). Catalysed by fatty acid synthase, animal type: FASN; 3-oxoacyl-[acyl-carrier-protein] synthase II: OXSM.
(14) 3-Oxodecanoyl-[acp] => (3R)-3-Hydroxydecanoyl-[acyl-carrier protein]. (3R)-3-Hydroxydecanoyl-[acyl-carrier protein] + NADP+ <=> 3-Oxodecanoyl-[acp] + NADPH (R04534, EC 2.3.1.85, 1.1.1.-). Catalysed by fatty acid synthase, animal type: FASN; carbonyl reductase 4 / 3-oxoacyl-[acyl-carrier protein] reductase beta subunit: CBR4.
(15) (3R)-3-Hydroxydecanoyl-[acyl-carrier protein] => trans-Dec-2-enoyl-[acp]. (3R)-3-Hydroxydecanoyl-[acyl-carrier protein] <=> trans-Dec-2-enoyl-[acp] + H2O (R04535, EC 2.3.1.85, 4.2.1.-). Catalysed by fatty acid synthase, animal type: FASN; 3-hydroxyacyl-thioester dehydratase, animal type: HTD2.
(16) trans-Dec-2-enoyl-[acp] => Decanoyl-[acp]. Decanoyl-[acp] + NADP+ <=> trans-Dec-2-enoyl-[acp] + NADPH + H+ (R04962, EC 2.3.1.85, 1.3.1.-). Catalysed by fatty acid synthase, animal type: FASN; mitochondrial enoyl-[acyl-carrier protein] reductase / trans-2-enoyl-CoA reductase: MECR.
(17) Decanoyl-[acp] + Malonyl-[acyl-carrier protein] => 3-Oxododecanoyl-[acp]. Decanoyl-[acp] + Malonyl-[acyl-carrier protein] <=> 3-Oxododecanoyl-[acp] + CO2 + Acyl-carrier protein (R04963, EC 2.3.1.179, 2.3.1.85). Catalysed by fatty acid synthase, animal type: FASN; 3-oxoacyl-[acyl-carrier-protein] synthase II: OXSM.
(18) 3-Oxododecanoyl-[acp] => (3R)-3-Hydroxydodecanoyl-[acyl-carrier protein]. (3R)-3-Hydroxydodecanoyl-[acyl-carrier protein] + NADP+ <=> 3-Oxododecanoyl-[acp] + NADPH + H+ (R04964, EC 2.3.1.85, 1.1.1.-). Catalysed by fatty acid synthase, animal type: FASN; carbonyl reductase 4 / 3-oxoacyl-[acyl-carrier protein] reductase beta subunit: CBR4.
(19) (3R)-3-Hydroxydodecanoyl-[acyl-carrier protein] => trans-Dodec-2-enoyl-[acp]. (3R)-3-Hydroxydodecanoyl-[acyl-carrier protein] <=> trans-Dodec-2-enoyl-[acp] + H2O (R04965, EC 2.3.1.85, 4.2.1.-). Catalysed by fatty acid synthase, animal type: FASN; 3-hydroxyacyl-thioester dehydratase, animal type: HTD2.
(20) trans-Dodec-2-enoyl-[acp] => Dodecanoyl-[acyl-carrier protein]. Dodecanoyl-[acyl-carrier protein] + NADP+ <=> trans-Dodec-2-enoyl-[acp] + NADPH + H+ (R04725, EC 2.3.1.85, 1.3.1.-). Catalysed by fatty acid synthase, animal type: FASN; mitochondrial enoyl-[acyl-carrier protein] reductase / trans-2-enoyl-CoA reductase: MECR.
(21) Dodecanoyl-[acyl-carrier protein] + Malonyl-[acyl-carrier protein] => 3-Oxotetradecanoyl-[acp]. Dodecanoyl-[acyl-carrier protein] + Malonyl-[acyl-carrier protein] <=> 3-Oxotetradecanoyl-[acp] + CO2 + Acyl-carrier protein (R04726, EC 2.3.1.179, 2.3.1.85). Catalysed by fatty acid synthase, animal type: FASN; 3-oxoacyl-[acyl-carrier-protein] synthase II: OXSM.
(22) 3-Oxotetradecanoyl-[acp] => (3R)-3-Hydroxytetradecanoyl-[acyl-carrier protein]. (3R)-3-Hydroxytetradecanoyl-[acyl-carrier protein] + NADP+ <=> 3-Oxotetradecanoyl-[acp] + NADPH + H+ (R04566, EC 2.3.1.85, 1.1.1.-). Catalysed by fatty acid synthase, animal type: FASN; carbonyl reductase 4 / 3-oxoacyl-[acyl-carrier protein] reductase beta subunit: CBR4.
(23) (3R)-3-Hydroxytetradecanoyl-[acyl-carrier protein] => trans-Tetradec-2-enoyl-[acp]. (3R)-3-Hydroxytetradecanoyl-[acyl-carrier protein] <=> trans-Tetradec-2-enoyl-[acp] + H2O (R04568, EC 2.3.1.85, 4.2.1.-). Catalysed by fatty acid synthase, animal type: FASN; 3-hydroxyacyl-thioester dehydratase, animal type: HTD2.
(24) trans-Tetradec-2-enoyl-[acp] => Tetradecanoyl-[acp]. Tetradecanoyl-[acp] + NADP+ <=> trans-Tetradec-2-enoyl-[acp] + NADPH + H+ (R04967, EC 2.3.1.85, 1.3.1.-). Catalysed by fatty acid synthase, animal type: FASN; mitochondrial enoyl-[acyl-carrier protein] reductase / trans-2-enoyl-CoA reductase: MECR.
(25) Tetradecanoyl-[acp] + Malonyl-[acyl-carrier protein] => 3-Oxohexadecanoyl-[acp]. Tetradecanoyl-[acp] + Malonyl-[acyl-carrier protein] <=> 3-Oxohexadecanoyl-[acp] + CO2 + Acyl-carrier protein (R04968, EC 2.3.1.179, 2.3.1.85). Catalysed by fatty acid synthase, animal type: FASN; 3-oxoacyl-[acyl-carrier-protein] synthase II: OXSM.
(26) 3-Oxohexadecanoyl-[acp] => (3R)-3-Hydroxypalmitoyl-[acyl-carrier protein]. (3R)-3-Hydroxypalmitoyl-[acyl-carrier protein] + NADP+ <=> 3-Oxohexadecanoyl-[acp] + NADPH + H+ (R04543, EC 2.3.1.85, 1.1.1.-). Catalysed by fatty acid synthase, animal type: FASN; carbonyl reductase 4 / 3-oxoacyl-[acyl-carrier protein] reductase beta subunit: CBR4.
(27) (3R)-3-Hydroxypalmitoyl-[acyl-carrier protein] => trans-Hexadec-2-enoyl-[acp]. (3R)-3-Hydroxypalmitoyl-[acyl-carrier protein] <=> trans-Hexadec-2-enoyl-[acp] + H2O (R04544, EC 2.3.1.85, 4.2.1.-). Catalysed by fatty acid synthase, animal type: FASN; 3-hydroxyacyl-thioester dehydratase, animal type: HTD2.
(28) trans-Hexadec-2-enoyl-[acp] => Hexadecanoyl-[acp]. Hexadecanoyl-[acp] + NADP+ <=> trans-Hexadec-2-enoyl-[acp] + NADPH + H+ (R04970, EC 2.3.1.85, 1.3.1.-). Catalysed by fatty acid synthase, animal type: FASN; mitochondrial enoyl-[acyl-carrier protein] reductase / trans-2-enoyl-CoA reductase: MECR.

## beta-Oxidation (module M00087, complete in this genome)
(1) Palmitoyl-CoA => trans-Hexadec-2-enoyl-CoA. Palmitoyl-CoA + FAD <=> trans-Hexadec-2-enoyl-CoA + FADH2 (R01279, EC 1.3.3.6, 1.3.8.7, 1.3.8.8, 1.3.8.9). Catalysed by acyl-CoA oxidase: ACOX1 (121017941), ACOX3 (121038903); acyl-CoA dehydrogenase: ACADM (121027329); long-chain-acyl-CoA dehydrogenase: ACADL (121031008); very long chain acyl-CoA dehydrogenase: ACADVL (121016030).
(2) trans-Hexadec-2-enoyl-CoA <=> (S)-3-Hydroxyhexadecanoyl-CoA. (S)-3-Hydroxyhexadecanoyl-CoA <=> trans-Hexadec-2-enoyl-CoA + H2O (R04738, EC 4.2.1.17). Catalysed by enoyl-CoA hydratase: ECHS1 (121037438); enoyl-CoA hydratase / 3-hydroxyacyl-CoA dehydrogenase / 3,2-trans-enoyl-CoA isomerase: EHHADH (121034100); enoyl-CoA hydratase / long-chain 3-hydroxyacyl-CoA dehydrogenase: HADHA (121044215).
(3) (S)-3-Hydroxyhexadecanoyl-CoA <=> 3-Oxopalmitoyl-CoA. (S)-3-Hydroxyhexadecanoyl-CoA + NAD+ <=> 3-Oxopalmitoyl-CoA + NADH + H+ (R04737, EC 1.1.1.211, 1.1.1.35). Catalysed by 3-hydroxyacyl-CoA dehydrogenase: HADH (121031465); enoyl-CoA hydratase / 3-hydroxyacyl-CoA dehydrogenase / 3,2-trans-enoyl-CoA isomerase: EHHADH; enoyl-CoA hydratase / long-chain 3-hydroxyacyl-CoA dehydrogenase: HADHA.
(4) 3-Oxopalmitoyl-CoA <=> Tetradecanoyl-CoA + Acetyl-CoA. Tetradecanoyl-CoA + Acetyl-CoA <=> CoA + 3-Oxopalmitoyl-CoA (R03991, EC 2.3.1.16). Catalysed by acetyl-CoA acyltransferase 2: ACAA2 (121032937); acetyl-CoA acyltransferase: HADHB (121044513); acetyl-CoA acyltransferase 1: ACAA1 (121033461).
(5) Tetradecanoyl-CoA => trans-Tetradec-2-enoyl-CoA. Tetradecanoyl-CoA + FAD <=> trans-Tetradec-2-enoyl-CoA + FADH2 (R03990, EC 1.3.3.6, 1.3.8.7, 1.3.8.8, 1.3.8.9). Catalysed by acyl-CoA oxidase: ACOX1, ACOX3; acyl-CoA dehydrogenase: ACADM; long-chain-acyl-CoA dehydrogenase: ACADL; very long chain acyl-CoA dehydrogenase: ACADVL.
(6) trans-Tetradec-2-enoyl-CoA <=> (S)-3-Hydroxytetradecanoyl-CoA. (S)-3-Hydroxytetradecanoyl-CoA <=> trans-Tetradec-2-enoyl-CoA + H2O (R04740, EC 4.2.1.17). Catalysed by enoyl-CoA hydratase: ECHS1; enoyl-CoA hydratase / 3-hydroxyacyl-CoA dehydrogenase / 3,2-trans-enoyl-CoA isomerase: EHHADH; enoyl-CoA hydratase / long-chain 3-hydroxyacyl-CoA dehydrogenase: HADHA.
(7) (S)-3-Hydroxytetradecanoyl-CoA <=> 3-Oxotetradecanoyl-CoA. (S)-3-Hydroxytetradecanoyl-CoA + NAD+ <=> 3-Oxotetradecanoyl-CoA + NADH (R04739, EC 1.1.1.211, 1.1.1.35). Catalysed by 3-hydroxyacyl-CoA dehydrogenase: HADH; enoyl-CoA hydratase / 3-hydroxyacyl-CoA dehydrogenase / 3,2-trans-enoyl-CoA isomerase: EHHADH; enoyl-CoA hydratase / long-chain 3-hydroxyacyl-CoA dehydrogenase: HADHA.
(8) 3-Oxotetradecanoyl-CoA <=> Lauroyl-CoA + Acetyl-CoA. Lauroyl-CoA + Acetyl-CoA <=> CoA + 3-Oxotetradecanoyl-CoA (R03858, EC 2.3.1.16). Catalysed by acetyl-CoA acyltransferase 2: ACAA2; acetyl-CoA acyltransferase: HADHB; acetyl-CoA acyltransferase 1: ACAA1.
(9) Lauroyl-CoA => 2-trans-Dodecenoyl-CoA. Lauroyl-CoA + FAD <=> 2-trans-Dodecenoyl-CoA + FADH2 (R03857, EC 1.3.3.6, 1.3.8.7, 1.3.8.8). Catalysed by acyl-CoA oxidase: ACOX1, ACOX3; acyl-CoA dehydrogenase: ACADM; long-chain-acyl-CoA dehydrogenase: ACADL.
(10) 2-trans-Dodecenoyl-CoA <=> (S)-3-Hydroxydodecanoyl-CoA. (S)-3-Hydroxydodecanoyl-CoA <=> 2-trans-Dodecenoyl-CoA + H2O (R04170, EC 4.2.1.17). Catalysed by enoyl-CoA hydratase: ECHS1; enoyl-CoA hydratase / 3-hydroxyacyl-CoA dehydrogenase / 3,2-trans-enoyl-CoA isomerase: EHHADH; enoyl-CoA hydratase / long-chain 3-hydroxyacyl-CoA dehydrogenase: HADHA.
(11) (S)-3-Hydroxydodecanoyl-CoA <=> 3-Oxododecanoyl-CoA. (S)-3-Hydroxydodecanoyl-CoA + NAD+ <=> 3-Oxododecanoyl-CoA + NADH + H+ (R04741, EC 1.1.1.211, 1.1.1.35). Catalysed by 3-hydroxyacyl-CoA dehydrogenase: HADH; enoyl-CoA hydratase / 3-hydroxyacyl-CoA dehydrogenase / 3,2-trans-enoyl-CoA isomerase: EHHADH; enoyl-CoA hydratase / long-chain 3-hydroxyacyl-CoA dehydrogenase: HADHA.
(12) 3-Oxododecanoyl-CoA <=> Decanoyl-CoA + Acetyl-CoA. Decanoyl-CoA + Acetyl-CoA <=> CoA + 3-Oxododecanoyl-CoA (R04742, EC 2.3.1.16). Catalysed by acetyl-CoA acyltransferase 2: ACAA2; acetyl-CoA acyltransferase: HADHB; acetyl-CoA acyltransferase 1: ACAA1.
(13) Decanoyl-CoA => trans-Dec-2-enoyl-CoA. Decanoyl-CoA + FAD <=> trans-Dec-2-enoyl-CoA + FADH2 (R04754, EC 1.3.3.6, 1.3.8.7, 1.3.8.8). Catalysed by acyl-CoA oxidase: ACOX1, ACOX3; acyl-CoA dehydrogenase: ACADM; long-chain-acyl-CoA dehydrogenase: ACADL.
(14) trans-Dec-2-enoyl-CoA <=> (S)-Hydroxydecanoyl-CoA. (S)-Hydroxydecanoyl-CoA <=> trans-Dec-2-enoyl-CoA + H2O (R04744, EC 4.2.1.17). Catalysed by enoyl-CoA hydratase: ECHS1; enoyl-CoA hydratase / 3-hydroxyacyl-CoA dehydrogenase / 3,2-trans-enoyl-CoA isomerase: EHHADH; enoyl-CoA hydratase / long-chain 3-hydroxyacyl-CoA dehydrogenase: HADHA.
(15) (S)-Hydroxydecanoyl-CoA <=> 3-Oxodecanoyl-CoA. (S)-Hydroxydecanoyl-CoA + NAD+ <=> 3-Oxodecanoyl-CoA + NADH + H+ (R04743, EC 1.1.1.211, 1.1.1.35). Catalysed by 3-hydroxyacyl-CoA dehydrogenase: HADH; enoyl-CoA hydratase / 3-hydroxyacyl-CoA dehydrogenase / 3,2-trans-enoyl-CoA isomerase: EHHADH; enoyl-CoA hydratase / long-chain 3-hydroxyacyl-CoA dehydrogenase: HADHA.
(16) 3-Oxodecanoyl-CoA <=> Octanoyl-CoA + Acetyl-CoA. Octanoyl-CoA + Acetyl-CoA <=> CoA + 3-Oxodecanoyl-CoA (R03778, EC 2.3.1.16). Catalysed by acetyl-CoA acyltransferase 2: ACAA2; acetyl-CoA acyltransferase: HADHB; acetyl-CoA acyltransferase 1: ACAA1.
(17) Octanoyl-CoA => trans-Oct-2-enoyl-CoA. Octanoyl-CoA + FAD <=> trans-Oct-2-enoyl-CoA + FADH2 (R03777, EC 1.3.3.6, 1.3.8.7, 1.3.8.8). Catalysed by acyl-CoA oxidase: ACOX1, ACOX3; acyl-CoA dehydrogenase: ACADM; long-chain-acyl-CoA dehydrogenase: ACADL.
(18) trans-Oct-2-enoyl-CoA <=> (S)-3-Hydroxyoctanoyl-CoA. (S)-3-Hydroxyoctanoyl-CoA <=> trans-Oct-2-enoyl-CoA + H2O (R04746, EC 4.2.1.17). Catalysed by enoyl-CoA hydratase: ECHS1; enoyl-CoA hydratase / 3-hydroxyacyl-CoA dehydrogenase / 3,2-trans-enoyl-CoA isomerase: EHHADH; enoyl-CoA hydratase / long-chain 3-hydroxyacyl-CoA dehydrogenase: HADHA.
(19) (S)-3-Hydroxyoctanoyl-CoA <=> 3-Oxooctanoyl-CoA. (S)-3-Hydroxyoctanoyl-CoA + NAD+ <=> 3-Oxooctanoyl-CoA + NADH + H+ (R04745, EC 1.1.1.211, 1.1.1.35). Catalysed by 3-hydroxyacyl-CoA dehydrogenase: HADH; enoyl-CoA hydratase / 3-hydroxyacyl-CoA dehydrogenase / 3,2-trans-enoyl-CoA isomerase: EHHADH; enoyl-CoA hydratase / long-chain 3-hydroxyacyl-CoA dehydrogenase: HADHA.
(20) 3-Oxooctanoyl-CoA <=> Hexanoyl-CoA + Acetyl-CoA. Hexanoyl-CoA + Acetyl-CoA <=> CoA + 3-Oxooctanoyl-CoA (R04747, EC 2.3.1.16). Catalysed by acetyl-CoA acyltransferase 2: ACAA2; acetyl-CoA acyltransferase: HADHB; acetyl-CoA acyltransferase 1: ACAA1.
(21) Hexanoyl-CoA => trans-Hex-2-enoyl-CoA. Hexanoyl-CoA + FAD <=> trans-Hex-2-enoyl-CoA + FADH2 (R04751, EC 1.3.3.6, 1.3.8.1, 1.3.8.5, 1.3.8.7, 1.3.8.8). Catalysed by acyl-CoA oxidase: ACOX1, ACOX3; butyryl-CoA dehydrogenase: ACADS (121010114); acyl-CoA dehydrogenase: ACADM; long-chain-acyl-CoA dehydrogenase: ACADL; short-chain 2-methylacyl-CoA dehydrogenase: ACADSB (121037337).
(22) trans-Hex-2-enoyl-CoA <=> (S)-Hydroxyhexanoyl-CoA. (S)-Hydroxyhexanoyl-CoA <=> trans-Hex-2-enoyl-CoA + H2O (R04749, EC 4.2.1.17). Catalysed by enoyl-CoA hydratase: ECHS1; enoyl-CoA hydratase / 3-hydroxyacyl-CoA dehydrogenase / 3,2-trans-enoyl-CoA isomerase: EHHADH; enoyl-CoA hydratase / long-chain 3-hydroxyacyl-CoA dehydrogenase: HADHA.
(23) (S)-Hydroxyhexanoyl-CoA <=> 3-Oxohexanoyl-CoA. (S)-Hydroxyhexanoyl-CoA + NAD+ <=> 3-Oxohexanoyl-CoA + NADH + H+ (R04748, EC 1.1.1.211, 1.1.1.35). Catalysed by 3-hydroxyacyl-CoA dehydrogenase: HADH; enoyl-CoA hydratase / 3-hydroxyacyl-CoA dehydrogenase / 3,2-trans-enoyl-CoA isomerase: EHHADH; enoyl-CoA hydratase / long-chain 3-hydroxyacyl-CoA dehydrogenase: HADHA.
(24) 3-Oxohexanoyl-CoA <=> Butanoyl-CoA + Acetyl-CoA. Acetyl-CoA + Butanoyl-CoA <=> CoA + 3-Oxohexanoyl-CoA (R01177, EC 2.3.1.16, 2.3.1.9). Catalysed by acetyl-CoA C-acetyltransferase: ACAT2 (121013227), ACAT1 (121035347); acetyl-CoA acyltransferase 2: ACAA2; acetyl-CoA acyltransferase: HADHB; acetyl-CoA acyltransferase 1: ACAA1.
